De Novo Triacylglycerol Biosynthesis TG(18:0/22:4(7Z,10Z,13Z,16Z)/22:6(4Z,7Z,10Z,13Z,16Z,19Z)) (SMP0074831, PW075847)

Organism: Bos taurus
Category: Metabolite Pathway / Metabolic
Propagated by homology from SMP0018694

Summary
A triglyceride (TG, triacylglycerol, TAG, or triacylglyceride) is an ester derived from glycerol and three fatty acids. Triglycerides are the main constituents of body fat in humans and other animals, as well as vegetable fat. They are also present in the blood to enable the bidirectional transference of adipose fat and blood glucose from the liver, and are a major component of human skin oils (Wikipedia). De novo biosynthesis of triglycerides is also known as the phosphatidic acid pathway, and it is mainly associated with the liver and adipose tissue. All membrane-localized enzymes are coloured dark green in the image. First, dihydroxyacetone phosphate (or glycerone phosphate) from glycolysis is used by the cytosolic enzyme glycerol-3-phosphate dehydrogenase [NAD(+)] to synthesize sn-glycerol 3-phosphate. Second, the mitochondrial outer membrane enzyme glycerol-3-phosphate acyltransferase esterifies an acyl-group to the sn-1 position of sn-glycerol 3-phosphate to form 1-acyl-sn-glycerol 3-phosphate (lysophosphatidic acid or LPA). The next three steps are localized to the endoplasmic reticulum membrane. The enzyme 1-acyl-sn-glycerol-3-phosphate acyltransferase converts LPA into phosphatidic acid (1,2-diacyl-sn-glycerol 3-phosphate) by esterifying an acyl-group to the sn-2 position of the glycerol backbone. Next, magnesium-dependent phosphatidate phosphatase catalyzes the conversion of phosphatidic acid into diacylglycerol. Last, the enzyme diacylglycerol O-acyltransferase synthesizes triacylglycerol from diacylglycerol and a fatty acyl-CoA.

Reactions and transport
1. NADH + Dihydroxyacetone phosphate + Hydrogen Ion => NAD + Glycerol 3-phosphate; catalyst: Glycerol-3-phosphate dehydrogenase [NAD(+)], cytoplasmic (GPD1)
2. Stearoyl-CoA + Glycerol 3-phosphate => Coenzyme A + LPA(18:0/0:0); catalyst: Dihydroxyacetone phosphate acyltransferase (GNPAT)
3. Transport: LPA(18:0/0:0) [Mitochondrial Outer Membrane] => LPA(18:0/0:0) [Endoplasmic Reticulum Membrane]
4. LPA(18:0/0:0) + Adrenoyl-CoA => Coenzyme A + PA(18:0/22:4(7Z,10Z,13Z,16Z)); catalyst: 1-acyl-sn-glycerol-3-phosphate acyltransferase alpha (AGPAT1)
5. Water + PA(18:0/22:4(7Z,10Z,13Z,16Z)) => DG(18:0/22:4(7Z,10Z,13Z,16Z)/0:0) + Phosphate; catalyst: Lipin 1 (LPIN1)
6. Docosahexaenoyl-CoA + DG(18:0/22:4(7Z,10Z,13Z,16Z)/0:0) => Coenzyme A + TG(18:0/22:4(7Z,10Z,13Z,16Z)/22:6(4Z,7Z,10Z,13Z,16Z,19Z)); catalyst: Diacylglycerol O-acyltransferase 1 (DGAT1)

Linked pathways
Glycolysis via Dihydroxyacetone phosphate

Proteins
Glycerol-3-phosphate dehydrogenase [NAD(+)], cytoplasmic (GPD1, Q5EA88); Dihydroxyacetone phosphate acyltransferase (GNPAT, A4IF87); Lipin 1 (LPIN1, E1BPE8); Diacylglycerol O-acyltransferase 1 (DGAT1, Q8MK44); 1-acyl-sn-glycerol-3-phosphate acyltransferase alpha (AGPAT1, Q95JH2)

Metabolites
Adrenoyl-CoA; Coenzyme A; DG(18:0/22:4(7Z,10Z,13Z,16Z)/0:0); Dihydroxyacetone phosphate; Docosahexaenoyl-CoA; Glycerol 3-phosphate; Hydrogen Ion; LPA(18:0/0:0); NAD; NADH; PA(18:0/22:4(7Z,10Z,13Z,16Z)); Phosphate; Stearoyl-CoA; TG(18:0/22:4(7Z,10Z,13Z,16Z)/22:6(4Z,7Z,10Z,13Z,16Z,19Z)); Water

References
PMID 8944226, PMID 16305752, PMID 11860120, PMID 19393038, PMID 11827942, PMID 12077321